# RNA polymerase - Ralstonia pickettii 12D
KEGG pathway rpf03020
Organism: Ralstonia pickettii 12D (Prokaryotes > Bacteria > Betaproteobacteria > Ralstonia)
The steps and any description are KEGG's general ones. This genome's genes are matched to them by orthology.
Class: Genetic Information Processing > Transcription

## Genes
* Rpic12D_2967: DNA-directed RNA polymerase, beta subunit [K03043; EC 2.7.7.6]
* Rpic12D_2966: DNA-directed RNA polymerase, beta' subunit [K03046; EC 2.7.7.6]
* Rpic12D_2924: DNA-directed RNA polymerase, alpha subunit [K03040; EC 2.7.7.6]
* Rpic12D_1955: DNA-directed RNA polymerase, omega subunit [K03060; EC 2.7.7.6]
